One subsystem of ecoli_isobutanol (extrevaro/StrainDesignPipeline), a genome-scale metabolic model of an organism or community that the file does not name: 12 reactions and 13 genes.
The model file names no subsystems; reactions are grouped by the subsystem or pathway that their identifiers have in BiGG, VMH, KEGG or MetaCyc, so a group may be only a fragment of its pathway.

1. glucose 6 phosphate dehydrogenase, EC 1.1.1.363, 1.1.1.49
   D Glucose 6 phosphate + Nicotinamide adenine dinucleotide phosphate <=> H+ + Nicotinamide adenine dinucleotide phosphate reduced + 6 phospho D glucono 1 5 lactone  (cytosol)
   Genes: ECW_m2026

2. 6 phosphogluconolactonase, EC 3.1.1.31
   H2O + 6 phospho D glucono 1 5 lactone => H+ + 6 Phospho D gluconate  (cytosol)
   Genes: ECW_m0822

3. 6 phosphogluconate dehydratase, EC 4.2.1.12
   6 Phospho D gluconate => H2O + 2 Dehydro 3 deoxy D gluconate 6 phosphate  (cytosol)
   Genes: ECW_m2025

4. 2 dehydro 3 deoxy phosphogluconate aldolase, EC 4.1.2.14, 4.1.2.55
   2 Dehydro 3 deoxy D gluconate 6 phosphate => Glyceraldehyde 3 phosphate + Pyruvate  (cytosol)
   Genes: ECW_m2024

5. transaldolase, EC 2.2.1.2
   Sedoheptulose 7 phosphate + Glyceraldehyde 3 phosphate <=> D Fructose 6 phosphate + D Erythrose 4 phosphate  (cytosol)
   Genes: ECW_m2683 or ECW_m0009

6. Sedoheptulose 1,7-bisphosphate D-glyceraldehyde-3-phosphate-lyase, EC 4.1.2, 4.1.2.13
   Sedoheptulose 1,7-bisphosphate <=> Dihydroxyacetone_phosphate + D Erythrose 4 phosphate  (cytosol)
   Genes: ECW_m3180

7. transketolase, EC 2.2.1.1
   D Xylulose 5 phosphate + D Erythrose 4 phosphate <=> D Fructose 6 phosphate + Glyceraldehyde 3 phosphate  (cytosol)
   Genes: ECW_m3194 or ECW_m2684

8. transketolase, EC 2.2.1.1
   D Xylulose 5 phosphate + alpha D Ribose 5 phosphate <=> Sedoheptulose 7 phosphate + Glyceraldehyde 3 phosphate  (cytosol)
   Genes: ECW_m3194 or ECW_m2684

9. Phosphofructokinase (s7p), EC 2.7.1, 2.7.1.11
   ATP + Sedoheptulose 7 phosphate => H+ + Sedoheptulose 1,7-bisphosphate + ADP  (cytosol)
   Genes: ECW_m4268

10. phosphogluconate dehydrogenase, EC 1.1.1.351, 1.1.1.44
   6 Phospho D gluconate + Nicotinamide adenine dinucleotide phosphate => Nicotinamide adenine dinucleotide phosphate reduced + CO2 + D Ribulose 5 phosphate  (cytosol)
   Genes: ECW_m2189

11. ribulose 5 phosphate 3 epimerase, EC 5.1.3.1
   D Ribulose 5 phosphate <=> D Xylulose 5 phosphate  (cytosol)
   Genes: ECW_m3641

12. ribose 5 phosphate isomerase, EC 5.3.1.6
   alpha D Ribose 5 phosphate <=> D Ribulose 5 phosphate  (cytosol)
   Genes: ECW_m3169

Genes: ECW_m2024, ECW_m2025, ECW_m3180, ECW_m2026, ECW_m2189, ECW_m4268, ECW_m0822, ECW_m3641, ECW_m3169, ECW_m2683, ECW_m0009, ECW_m3194, ECW_m2684

Subsystem: Pentose phosphate pathway